Lysine biosynthesis in Lapidilactobacillus dextrinicus DSM 20335
Subsystem of Lactobacillus dextrinicus DSM 20335 (Tjmoutinho/Lactobacillus), a genome-scale metabolic model of Lapidilactobacillus dextrinicus DSM 20335. It holds 3 reactions.
The model file names no subsystems; reactions are grouped by the subsystem or pathway that their identifiers have in BiGG, VMH, KEGG or MetaCyc, so a group may be only a fragment of its pathway.

reaction | equation | compartment | EC | gene rule | PMID
rxn03012_c: rxn03012 | L-2-Amino-6-oxopimelate → H2O + H+ + tetrahydrodipicolinate | cytosol | 3.5.99.- | - | -
rxn02011_c: UDP-N-acetylmuramoyl-L-alanyl-D-glutamate:(L)-meso-2,6-diaminoheptanedioate gamma-ligase (ADP-forming) | ATP + meso-2,6-Diaminopimelate + UDP-N-acetylmuramoyl-L-alanyl-D-glutamate → ADP + Phosphate + H+ + UDP-N-acetylmuramoyl-L-alanyl-D-gamma-glutamyl-meso-2-6-diaminopimelate | cytosol | 6.3.2.13 | - | -
rxn03164_c: UDP-N-acetylmuramoyl-L-alanyl-D-glutamyl-meso-2,6-diaminoheptanedioate:D-alanyl-D-alanine ligase(ADP-forming) | ATP + Ala-Ala + UDP-N-acetylmuramoyl-L-alanyl-D-gamma-glutamyl-meso-2-6-diaminopimelate → ADP + Phosphate + H+ + UDP-N-acetylmuramoyl-L-alanyl-D-glutamyl-6-carboxy-L-lysyl-D-alanyl- D-alanine | cytosol | 6.3.2.10, 6.3.2.15 | - | -